Reactions with no subsystem in an organism or community that the file does not name
Subsystem of E. coli iJR904 (bioasp/meneco-pp), a genome-scale metabolic model of an organism or community that the file does not name. It holds 8 reactions.

- Protein disulfide isomerase II (oxidized) + 2 Reduced glutathione → Oxidized glutathione + Protein disulfide isomerase II (reduced) in the periplasm. DsbC:glutathione thiotransferase, no gene assigned.
- Fused thiol:disulfide interchange protein (oxidized) + Reduced thioredoxin → Fused thiol:disulfide interchange protein (reduced) + Oxidized thioredoxin in the cytosol. DsbD reductase, no gene assigned.
- Periplasmic disulfide isomerase/thiol-disulphide oxidase (oxidized) + 2 Reduced glutathione → Oxidized glutathione + Periplasmic disulfide isomerase/thiol-disulphide oxidase (reduced) in the periplasm. DsbG:glutathione thiotransferase, no gene assigned.
- Glutaredoxin (oxidized) + 2 Reduced glutathione → Glutaredoxin (reduced) + Oxidized glutathione in the cytosol. Glutaredoxin reductase (EC 1.8.4.2), no gene assigned.
- lac-L + Ubiquinone-8 → Pyruvate + Ubiquinol-8 in the cytosol. L-LACD2, no gene assigned.
- lac-L + Menaquinone 8 → Pyruvate + Menaquinol 8 in the cytosol. L-LACD3, no gene assigned.
- H2O + Phosphonate → Hydrogen + Phosphate in the periplasm. Phosphonate hydrogenase (periplasm), no gene assigned.
- 2 H+ + 2 Superoxide anion → Hydrogen peroxide + O2 in the periplasm. Superoxide dismutase (EC 1.15.1.1), no gene assigned.